# Degradation of aromatic compounds - Chryseobacterium sp. C-71
KEGG pathway ctur01220
Organism: Chryseobacterium sp. C-71 (Prokaryotes > Bacteria > Bacteroidota > Chryseobacterium)
Derived from the reference map by orthology, which does not show that the pathway is active here.
Class: Pathway map

[Reactions]
  2-Hydroxymuconate <=> gamma-Oxalocrotonate (R03966, EC 5.3.2.6). Catalysed by 4-oxalocrotonate tautomerase: LNP04_04060.
  2-Hydroxy-5-methyl-cis,cis-muconate <=> 2-Oxo-5-methyl-cis-muconate (R05389, EC 5.3.2.6). Catalysed by 4-oxalocrotonate tautomerase: LNP04_04060.
  2-Hydroxy-6-ketononatrienedioate => 2-Hydroxy-2,4-pentadienoate. 2-Hydroxy-6-ketononatrienedioate + H2O <=> 2-Hydroxy-2,4-pentadienoate + Fumarate (R06789, EC 3.7.1.14). Catalysed by 2-hydroxy-6-oxonona-2,4-dienedioate hydrolase: LNP04_10920.
  Succinate + 2-Hydroxy-2,4-pentadienoate => 2-Hydroxy-6-oxonona-2,4-diene-1,9-dioate. 2-Hydroxy-2,4-pentadienoate + Succinate <=> 2-Hydroxy-6-oxonona-2,4-diene-1,9-dioate + H2O (R02603, EC 3.7.1.14). Catalysed by 2-hydroxy-6-oxonona-2,4-dienedioate hydrolase: LNP04_10920.
  epsilon-Caprolactone => 6-Hydroxyhexanoic acid. epsilon-Caprolactone + H2O <=> 6-Hydroxyhexanoic acid (R03751, EC 3.1.1.17). Catalysed by gluconolactonase: LNP04_17855.
